One subsystem of 1263048.0 (lanl/friendlyNets), a genome-scale metabolic model of Bacteroides intestinalis CAG:315: 8 reactions and 10 genes.
The model file names no subsystems; reactions are grouped by the subsystem or pathway that their identifiers have in BiGG, VMH, KEGG or MetaCyc, so a group may be only a fragment of its pathway.

1. (S)-methylmalonyl-CoA carboxy-lyase (propanoyl-CoA-forming), EC 4.1.1.41, 4.1.1.94, 7.2.4.3
   D-methylmalonyl-CoA + H+ → Propionyl-CoA + CO2  (cytosol)
   Genes: CDD97417.1 or CDD94282.1

2. propanoyl-CoA:formate C-propanoyltransferase, EC 2.3.1.-, 2.3.1.54
   2-Oxobutyrate + CoA ⇌ Formate + Propionyl-CoA  (cytosol)
   Genes: CDD94912.1

3. propanoyl-CoA:phosphate propanoyltransferase, EC 2.3.1.-, 2.3.1.222, 2.3.1.8
   Phosphate + Propionyl-CoA ⇌ Propionyl phosphate + CoA  (cytosol)
   Genes: CDD97274.1

4. glycerone-phosphate phosphate-lyase (methylglyoxal-forming), EC 4.2.3.3
   Glycerone-phosphate → 2-Oxopropanal + Phosphate  (cytosol)
   Genes: CDD92097.1

5. aldose reductase (methylglyoxal), EC 1.1.1.-
   NADPH + H+ + 2-Oxopropanal ⇌ Acetol + NADP  (cytosol)
   Genes: CDD95859.1

6. Propionyladenylate:CoA propionyltransferase, EC 6.2.1.1, 6.2.1.17
   Propionyladenylate + CoA → AMP + H+ + Propionyl-CoA  (cytosol)
   Genes: CDD97394.1

7. Propane-1,2-diol:NAD+ oxidoreductase, EC 1.1.1.77
   1,2-Propanediol + NAD ⇌ NADH + H+ + L-Lactaldehyde  (cytosol)
   Genes: CDD92805.1

8. Propane-1,3-diol:NAD+ 1-oxidoreductase, EC 1.1.1.1, 1.1.1.202
   Propanal + NADH + H+ ⇌ Optal + NAD  (cytosol)
   Genes: CDD92455.1 or CDD94906.1

Genes: CDD97417.1, CDD94282.1, CDD94912.1, CDD92097.1, CDD97274.1, CDD97394.1, CDD92805.1, CDD95859.1, CDD92455.1, CDD94906.1

Subsystem: Propanoate metabolism